NT5052 (franciscozorrilla/melanie_screen_GEMs): Threonine and Lysine Metabolism
Organism: an organism or community that the file does not name
12 reactions and 9 genes.
The model file names no subsystems; reactions are grouped by the subsystem or pathway that their identifiers have in BiGG, VMH, KEGG or MetaCyc, so a group may be only a fragment of its pathway.

1. Aspartate kinase (ASPK), EC 2.7.2.4
   L-Aspartate + ATP <-> 4-Phospho-L-aspartate + ADP  (cytosol)
   Genes: NZ_JADNLF010000012_1_43 or NZ_JADNLF010000016_1_49

2. Aspartate-semialdehyde dehydrogenase (ASAD), EC 1.2.1.11
   L-Aspartate 4-semialdehyde + Nicotinamide adenine dinucleotide phosphate + Phosphate <-> 4-Phospho-L-aspartate + H+ + Nicotinamide adenine dinucleotide phosphate - reduced  (cytosol)
   Genes: NZ_JADNLF010000005_1_77

3. L-allo-threonine dehydrogenase (ATHRDHr), EC 1.1.1.381
   L-Allo-threonine + Nicotinamide adenine dinucleotide phosphate <-> L-2-Amino-3-oxobutanoate + H+ + Nicotinamide adenine dinucleotide phosphate - reduced  (cytosol)
   Genes: NZ_JADNLF010000018_1_9

4. Homoserine dehydrogenase (NADPH) (HSDy), EC 1.1.1.3
   L-Homoserine + Nicotinamide adenine dinucleotide phosphate <-> L-Aspartate 4-semialdehyde + H+ + Nicotinamide adenine dinucleotide phosphate - reduced  (cytosol)
   Genes: NZ_JADNLF010000016_1_49

5. Dihydrodipicolinate synthase (DHDPS)
   L-Aspartate 4-semialdehyde + Pyruvate -> 2,3-Dihydrodipicolinate + H+ + 2 H2O  (cytosol)
   Genes: NZ_JADNLF010000003_1_33

6. Homoserine kinase (HSK), EC 2.7.1.39
   ATP + L-Homoserine -> ADP + H+ + O-Phospho-L-homoserine  (cytosol)

7. Threonine synthase (THRS), EC 4.2.3.1
   H2O + O-Phospho-L-homoserine -> Phosphate + L-Threonine  (cytosol)
   Genes: NZ_JADNLF010000016_1_51

8. Succinyl-diaminopimelate desuccinylase (SDPDS), EC 3.5.1.18
   H2O + N-Succinyl-LL-2,6-diaminoheptanedioate -> LL-2,6-Diaminoheptanedioate + Succinate  (cytosol)

9. Diaminopimelate epimerase (DAPE), EC 5.1.1.7
   LL-2,6-Diaminoheptanedioate <-> Meso-2,6-Diaminoheptanedioate  (cytosol)
   Genes: NZ_JADNLF010000009_1_157

10. Diaminopimelate decarboxylase (DAPDC), EC 4.1.1.20
   Meso-2,6-Diaminoheptanedioate + H+ -> CO2 + L-Lysine  (cytosol)
   Genes: NZ_JADNLF010000012_1_42

11. Succinyldiaminopimelate transaminase (SDPTA), EC 2.6.1.17
   2-Oxoglutarate + N-Succinyl-LL-2,6-diaminoheptanedioate <-> L-Glutamate + N-Succinyl-2-L-amino-6-oxoheptanedioate  (cytosol)
   Genes: NZ_JADNLF010000002_1_105

12. Tetrahydrodipicolinate succinylase (THDPS), EC 2.3.1.117
   H2O + Succinyl-CoA + 2,3,4,5-Tetrahydrodipicolinate -> Coenzyme A + N-Succinyl-2-L-amino-6-oxoheptanedioate  (cytosol)